One subsystem of blankName (saracardoso/Metabolic_Models), a genome-scale metabolic model of Homo sapiens: 13 reactions and 19 genes.

- H2O + O2 + spermine -> 3-amino-propanal + H2O2 + spermidine in the cytosol. MAR04078 (EC 1.5.3.17), encoded by SMOX. KEGG R09076. Closed in the default model.
- 3-amino-propanal + H2O + NADP+ -> beta-alanine + 2 H+ + NADPH in the cytosol. MAR04079 (EC 1.2.1.3), encoded by ALDH3A2 or ALDH2 or ALDH1B1 or ALDH9A1 or ALDH7A1. Closed in the default model.
- ATP + beta-alanine + histidine -> AMP + carnosine + H+ + PPi in the cytosol. MAR04425 (EC 6.3.2.11), encoded by CARNS1. PMID 448355, 487087. KEGG R01164; MetaNetX MNXR105319, MNXR106848.
- carnosine + H2O -> beta-alanine + histidine in the cytosol. MAR04427 (EC 3.4.13.3, 3.4.13.20), encoded by CNDP2 or CNDP1. PMID 2334521, 4026801. KEGG R01166; MetaNetX MNXR100638, MNXR106849. Closed in the default model.
- 3-amino-propanal + H2O + NAD+ -> beta-alanine + 2 H+ + NADH in the cytosol. MAR07993 (EC 1.2.1.3), encoded by ALDH3A2 or ALDH2 or ALDH1B1 or ALDH9A1 or ALDH7A1. MetaNetX MNXR95891. Closed in the default model.
- H2O + O2 + spermidine -> 1,3-diaminopropane + 4-aminobutanal + H2O2 in the cytosol. MAR07991, no gene assigned. KEGG R01914; MetaNetX MNXR104481.
- 1,3-diaminopropane + H2O + O2 -> 3-amino-propanal + H+ + H2O2 + NH3 in the cytosol. MAR07992 (EC 1.4.3.6, 1.4.3.21, 1.4.3.22), encoded by AOC1 or AOC3 or AOC2. MetaNetX MNXR94687. Closed in the default model.
- 1,3-diaminopropane + H2O + O2 -> 3-amino-propanal + H2O2 + NH4+ in the cytosol. 1, 3-Diaminopropane:Oxygen Oxidoreductase (Deaminating) (EC 1.4.3.6), encoded by AOC1 or AOC3 or AOC2. PMID 15035803, 8920635, 9653080. MetaNetX MNXR94687. Closed in the default model.
- 4-aminobutanal + H2O + NAD+ -> 4-aminobutyrate + 2 H+ + NADH in the cytosol. MAR04689, encoded by ALDH9A1. KEGG R02549; MetaNetX MNXR95191.
- aspartate + H+ -> beta-alanine + CO2 in the cytosol. MAR04174 (EC 4.1.1.11, 4.1.1.15), encoded by GAD1 or GAD2. PMID 10411630, 12887686, 1516767, 2878977, 6387051, 6707648. KEGG R00489; MetaNetX MNXR96077.
- 3-oxopropanoate + glutamate -> AKG + beta-alanine in the mitochondria. MAR04330 (EC 2.6.1.55, 2.6.1.19), encoded by ABAT. PMID 10447691, 23842, 3113494, 3132542, 4154214, 4719123, 7851425. KEGG R00908; MetaNetX MNXR95862. Closed in the default model.
- 3-ureidopropionate + H+ + H2O -> beta-alanine + CO2 + NH3 in the cytosol. MAR04347 (EC 3.5.1.6), encoded by UPB1. PMID 10542323, 15638804, 3678231. KEGG R00905; MetaNetX MNXR96347. Closed in the default model.
- acrylyl-CoA + H2O <-> 3-hydroxypropionyl-CoA in the mitochondria. MAR04735 (EC 4.2.1.17), encoded by HADHA and EHHADH and ECHS1. PMID 10671535. KEGG R03045; MetaNetX MNXR100691.

Subsystem: Beta-alanine metabolism